Aquifex_aeolicus_VF5_SEED_model (yw595/SEED): Purine conversions
Organism: Aquifex aeolicus VF5
10 reactions and 8 genes.

- H2O + dGTP ⇌ H+ + Deoxyguanosine + Triphosphate in the cytosol. dGTP triphosphohydrolase (EC 3.1.5.1), encoded by peg.1328.
- ATP + dAMP ⇌ ADP + dADP in the cytosol. ATP:AMP phosphotransferase (EC 2.7.4.3), encoded by peg.65.
- PRPP + HYXN → PPi + IMP in the cytosol. IMP:pyrophosphate phosphoribosyltransferase (EC 2.4.2.8), encoded by peg.396.
- GTP + L-Aspartate + IMP → Phosphate + GDP + 2 H+ + Adenylosuccinate in the cytosol. IMP:L-aspartate ligase (GDP-forming) (EC 6.3.4.4), encoded by peg.900.
- Adenylosuccinate ⇌ AMP + Fumarate in the cytosol. N6-(1,2-Dicarboxyethyl)AMP AMP-lyase (EC 4.3.2.2), encoded by peg.431.
- H2O + NAD + IMP ⇌ NADH + H+ + XMP in the cytosol. IMP:NAD+ oxidoreductase (EC 1.1.1.205), encoded by peg.1404.
- H2O + ATP + L-Glutamine + XMP → PPi + AMP + L-Glutamate + H+ + GMP in the cytosol. Xanthosine-5'-phosphate:L-glutamine amido-ligase (AMP-forming) (EC 6.3.5.2), encoded by peg.176.
- ATP + AMP ⇌ 2 ADP in the cytosol. ATP:AMP phosphotransferase (EC 2.7.4.3), encoded by peg.65.
- ATP + GDP ⇌ ADP + GTP in the cytosol. ATP:nucleoside-diphosphate phosphatransferase (EC 2.7.4.6), encoded by peg.1108.
- PRPP + Guanine → PPi + GMP in the cytosol. GMP:pyrophosphate phosphoribosyltransferase (EC 2.4.2.7), encoded by peg.396.